iRHx_sap_KO_pdh.smbl (St659/SodalisFBAEvolution): Inorganic Ion Transport and Metabolism
Organism: an organism or community that the file does not name
20 reactions.
The model file names no subsystems; reactions are grouped by the subsystem or pathway that their identifiers have in BiGG, VMH, KEGG or MetaCyc, so a group may be only a fragment of its pathway.

- Calcium [cytosol] + Sodium [periplasm] <=> Calcium [periplasm] + Sodium [cytosol]. Calcium / sodium antiporter (1:1), no gene assigned.
- 2 Chloride [periplasm] + H+ [cytosol] => 2 Chloride [cytosol] + H+ [periplasm]. Chloride transport out via proton antiport (2:1) (periplasm), no gene assigned.
- ATP C10H12N5O13P3 [cytosol] + Cu+ [cytosol] + H2O [cytosol] => ADP C10H12N5O10P2 [cytosol] + Cu+ [periplasm] + H+ [cytosol] + Phosphate [cytosol]. Copper (Cu +1) ABC transporter (periplasm) (EC 3.6.3.54), no gene assigned.
- ATP C10H12N5O13P3 [cytosol] + Fe2+ [periplasm] + H2O [cytosol] => ADP C10H12N5O10P2 [cytosol] + Fe2+ [cytosol] + H+ [cytosol] + Phosphate [cytosol]. Iron (II) transport via ABC system (periplasm), no gene assigned.
- Enterochelin [periplasm] + H+ [periplasm] => Enterochelin [extracellular space] + H+ [cytosol]. Enterochelin transport (secretion periplasm), no gene assigned.
- H+ [periplasm] + Potassium [cytosol] => H+ [cytosol] + Potassium [periplasm]. Potassium transport out via proton antiport (periplasm), no gene assigned.
- ATP C10H12N5O13P3 [cytosol] + H2O [cytosol] + Magnesium [periplasm] => ADP C10H12N5O10P2 [cytosol] + H+ [cytosol] + Magnesium [cytosol] + Phosphate [cytosol]. Magnesium (Mg+2) ABC transporter (ubtake, periplasm) (EC 3.6.3.2), no gene assigned.
- ATP C10H12N5O13P3 [cytosol] + H2O [cytosol] + Molybdate [periplasm] => ADP C10H12N5O10P2 [cytosol] + H+ [cytosol] + Molybdate [cytosol] + Phosphate [cytosol]. Molybdate transport via ABC system (periplasm) (EC 3.6.3.29), no gene assigned.
- 2 H+ [periplasm] + Sodium [cytosol] => 2 H+ [cytosol] + Sodium [periplasm]. Sodium proton antiporter (H:NA is 2) (periplasm), no gene assigned.
- H+ [periplasm] + Sodium [cytosol] => H+ [cytosol] + Sodium [periplasm]. Sodium transport out via proton antiport (cytoplasm to periplasm), no gene assigned.
- Nickel [periplasm] => Nickel [cytosol]. Nickel (+2) transport in via permease (no H+), no gene assigned.
- 2 H+ [periplasm] + Selenate [periplasm] => 2 H+ [cytosol] + Selenate [cytosol]. Selenate transport via proton symport (periplasm), no gene assigned.
- H+ [periplasm] + Selenite [periplasm] => H+ [cytosol] + Selenite [cytosol]. Selenite transport via proton symport (periplasm), no gene assigned.
- ATP C10H12N5O13P3 [cytosol] + H2O [cytosol] + Sulfate [periplasm] => ADP C10H12N5O10P2 [cytosol] + H+ [cytosol] + Phosphate [cytosol] + Sulfate [cytosol]. Sulfate transport via ABC system (periplasm) (EC 3.6.3.25), no gene assigned.
- ATP C10H12N5O13P3 [cytosol] + H2O [cytosol] + Thiosulfate [periplasm] => ADP C10H12N5O10P2 [cytosol] + H+ [cytosol] + Phosphate [cytosol] + Thiosulfate [cytosol]. Thiosulfate transport via ABC system (periplasm) (EC 3.6.3.25), no gene assigned.
- ATP C10H12N5O13P3 [cytosol] + H2O [cytosol] + Zinc [cytosol] => ADP C10H12N5O10P2 [cytosol] + H+ [cytosol] + Phosphate [cytosol] + Zinc [periplasm]. Zinc (Zn+2) ABC transporter, efflux (periplasm) (EC 3.6.3.5), no gene assigned.
- H+ [periplasm] + Zinc [cytosol] => H+ [cytosol] + Zinc [periplasm]. Zinc (Zn+2) transport out via proton antiport (periplasm), no gene assigned.
- ATP C10H12N5O13P3 [cytosol] + Co2+ [cytosol] + H2O [cytosol] => ADP C10H12N5O10P2 [cytosol] + Co2+ [periplasm] + H+ [cytosol] + Phosphate [cytosol]. Cobalt (Co+2) ABC transporter (periplasm), no gene assigned.
- Co2+ [periplasm] => Co2+ [cytosol]. Cobalt transport in via permease (no H+), no gene assigned.
- Co2+ [cytosol] + H+ [periplasm] => Co2+ [periplasm] + H+ [cytosol]. Cobalt (Co+2) transport out via proton antiport (periplasm), no gene assigned.